One subsystem of Parvimonas sp oral taxon 110 str F0139 (ModelSEED/AGORA2_models), a genome-scale metabolic model of Parvimonas sp. oral taxon 110: 60 reactions and 4 genes.
The model file names no subsystems; reactions are grouped by the subsystem or pathway that their identifiers have in BiGG, VMH, KEGG or MetaCyc, so a group may be only a fragment of its pathway.

1. 10-methyl-undecanoyl-ACPmalonyl-[acyl-carrier-protein] C-acyltransferase (decarboxylating), EC 2.3.1.41
   10-methyl-undecanoyl-ACP + H+ + Malonyl-[acyl-carrier protein] -> 12-methyl-3-oxo-tridecanoyl-ACP + acyl carrier protein + CO2  (cytoplasm)
   Genes: HMPREF9126_RS05600 and HMPREF9126_RS05575

2. 12-methyl-3-oxo-tridecanoyl-ACPNADP+ oxidoreductase, EC 1.1.1.100
   12-methyl-3-oxo-tridecanoyl-ACP + H+ + NADPH <-> 12-methyl-3-hydroxy-tridecanoyl-ACP + NADP+  (cytoplasm)
   Genes: HMPREF9126_RS05580 or HMPREF9126_RS05885

3. 12-methyl-tridecanoyl-ACPmalonyl-[acyl-carrier-protein] C-acyltransferase (decarboxylating), EC 2.3.1.41
   12-methyl-tridecanoyl-ACP + H+ + Malonyl-[acyl-carrier protein] -> 14-methyl-3-oxo-pentadecanoyl-ACP + acyl carrier protein + CO2  (cytoplasm)
   Genes: HMPREF9126_RS05575 and HMPREF9126_RS05600

4. 14-methyl-3-oxo-pentadecanoyl-ACPNADP+ oxidoreductase, EC 1.1.1.100
   14-methyl-3-oxo-pentadecanoyl-ACP + H+ + NADPH <-> 14-methyl-3-hydroxy-pentadecanoyl-ACP + NADP+  (cytoplasm)
   Genes: HMPREF9126_RS05885 or HMPREF9126_RS05580

5. 2-methylpropionyl-ACPmalonyl-[acyl-carrier-protein] C-acyltransferase (decarboxylating), EC 2.3.1.41
   2-methylpropionyl-ACP,isobutyryl-ACP + H+ + Malonyl-[acyl-carrier protein] -> 4-methyl-3-oxo-pentanoyl-ACP + acyl carrier protein + CO2  (cytoplasm)
   Genes: HMPREF9126_RS05600 and HMPREF9126_RS05575

6. 4-methyl-3-oxo-pentanoyl-ACPNADP+ oxidoreductase, EC 1.1.1.100
   4-methyl-3-oxo-pentanoyl-ACP + H+ + NADPH <-> 4-methyl-3-hydroxy-pentanoyl-ACP + NADP+  (cytoplasm)
   Genes: HMPREF9126_RS05580 or HMPREF9126_RS05885

7. 3-methylbutanoyl-ACPmalonyl-[acyl-carrier-protein] C-acyltransferase (decarboxylating), EC 2.3.1.41
   3-methylbutanoyl-ACP,isovaleryl-ACP + H+ + Malonyl-[acyl-carrier protein] -> 5-methyl-3-oxo-hexanoyl-ACP + acyl carrier protein + CO2  (cytoplasm)
   Genes: HMPREF9126_RS05575 and HMPREF9126_RS05600

8. 5-methyl-3-oxo-hexanoyl-ACPNADP+ oxidoreductase, EC 1.1.1.100
   5-methyl-3-oxo-hexanoyl-ACP + H+ + NADPH <-> 5-methyl-3-hydroxy-hexanoyl-ACP + NADP+  (cytoplasm)
   Genes: HMPREF9126_RS05580 or HMPREF9126_RS05885

9. 5-methyl-3-hydroxy-hexanoyl-ACP hydro-lyase, EC 4.2.1.59
   5-methyl-3-hydroxy-hexanoyl-ACP -> 5-methyl-trans-hex-2-enoyl-ACP + H2O  (cytoplasm)

10. 5mthex2eACP[c][e]:nad[c]P+ oxidoreductase (A-specific), EC 1.3.1.10
   5-methyl-trans-hex-2-enoyl-ACP + H+ + NADPH -> 5-methyl-hexanoyl-ACP + NADP+  (cytoplasm)

11. 5-methyl-hexanoyl-ACPmalonyl-[acyl-carrier-protein] C-acyltransferase (decarboxylating), EC 2.3.1.41
   5-methyl-hexanoyl-ACP + H+ + Malonyl-[acyl-carrier protein] -> 7-methyl-3-oxo-octanoyl-ACP + acyl carrier protein + CO2  (cytoplasm)
   Genes: HMPREF9126_RS05575 and HMPREF9126_RS05600

12. 7-methyl-3-oxo-octanoyl-ACPNADP+ oxidoreductase, EC 1.1.1.100
   7-methyl-3-oxo-octanoyl-ACP + H+ + NADPH <-> 7-methyl-3-hydroxy-octanoyl-ACP + NADP+  (cytoplasm)
   Genes: HMPREF9126_RS05580 or HMPREF9126_RS05885

13. 7-methyl-3-hydroxy-octanoyl-ACP hydro-lyase, EC 4.2.1.59
   7-methyl-3-hydroxy-octanoyl-ACP -> 7-methyl-trans-oct-2-enoyl-ACP + H2O  (cytoplasm)

14. 7mtoct2eACP[c][e]:nad[c]P+ oxidoreductase (A-specific), EC 1.3.1.10
   7-methyl-trans-oct-2-enoyl-ACP + H+ + NADPH -> 7-methyl-octanoyl-ACP + NADP+  (cytoplasm)

15. 7-methyl-octanoyl-ACPmalonyl-[acyl-carrier-protein] C-acyltransferase (decarboxylating), EC 2.3.1.41
   7-methyl-octanoyl-ACP + H+ + Malonyl-[acyl-carrier protein] -> 9-methyl-3-oxo-decanoyl-ACP + acyl carrier protein + CO2  (cytoplasm)
   Genes: HMPREF9126_RS05575 and HMPREF9126_RS05600

16. 9-methyl-3-oxo-decanoyl-ACPNADP+ oxidoreductase, EC 1.1.1.100
   9-methyl-3-oxo-decanoyl-ACP + H+ + NADPH <-> 9-methyl-3-hydroxy-decanoyl-ACP + NADP+  (cytoplasm)
   Genes: HMPREF9126_RS05580 or HMPREF9126_RS05885

17. 9-methyl-3-hydroxy-decanoyl-ACP hydro-lyase, EC 4.2.1.59
   9-methyl-3-hydroxy-decanoyl-ACP -> 9-methyl-trans-dec-2-enoyl-ACP + H2O  (cytoplasm)

18. 9-methyl-trans-dec-2-enoyl-ACPNAD+ oxidoreductase (A-specific), EC 1.3.1.9
   9-methyl-trans-dec-2-enoyl-ACP + H+ + NADH -> 9-methyl-decanoyl-ACP + NAD+  (cytoplasm)

19. 9-methyl-decanoyl-ACPmalonyl-[acyl-carrier-protein] C-acyltransferase (decarboxylating), EC 2.3.1.41
   9-methyl-decanoyl-ACP + H+ + Malonyl-[acyl-carrier protein] -> 11-methyl-3-oxo-dodecanoyl-ACP + acyl carrier protein + CO2  (cytoplasm)
   Genes: HMPREF9126_RS05600 and HMPREF9126_RS05575

20. 11-methyl-3-oxo-dodecanoyl-ACPNADP+ oxidoreductase, EC 1.1.1.100
   11-methyl-3-oxo-dodecanoyl-ACP + H+ + NADPH <-> 11-methyl-3-hydroxy-dodecanoyl-ACP + NADP+  (cytoplasm)
   Genes: HMPREF9126_RS05885 or HMPREF9126_RS05580

21. 11-methyl-3-hydroxy-dodecanoyl-ACP hydro-lyase, EC 4.2.1.59
   11-methyl-3-hydroxy-dodecanoyl-ACP -> 11-methyl-trans-dodec-2-enoyl-ACP + H2O  (cytoplasm)

22. 11-methyl-trans-dodec-2-enoyl-ACPNAD+ oxidoreductase (A-specific), EC 1.3.1.9
   11-methyl-trans-dodec-2-enoyl-ACP + H+ + NADH -> 11-methyl-dodecanoyl-ACP + NAD+  (cytoplasm)

23. 11-methyl-dodecanoyl-ACPmalonyl-[acyl-carrier-protein] C-acyltransferase (decarboxylating), EC 2.3.1.41
   11-methyl-dodecanoyl-ACP + H+ + Malonyl-[acyl-carrier protein] -> 13-methyl-3-oxo-tetra-decanoyl-ACP + acyl carrier protein + CO2  (cytoplasm)
   Genes: HMPREF9126_RS05600 and HMPREF9126_RS05575

24. 13-methyl-3-oxo-tetra-decanoyl-ACPNADP+ oxidoreductase, EC 1.1.1.100
   13-methyl-3-oxo-tetra-decanoyl-ACP + H+ + NADPH <-> 13-methyl-3-hydroxy-tetra-decanoyl-ACP + NADP+  (cytoplasm)
   Genes: HMPREF9126_RS05885 or HMPREF9126_RS05580

25. 13-methyl-3-hydroxy-tetra-decanoyl-ACP hydro-lyase, EC 4.2.1.59
   13-methyl-3-hydroxy-tetra-decanoyl-ACP -> 13-methyl-trans-tetra-dec-2-enoyl-ACP + H2O  (cytoplasm)

26. 13-methyl-trans-tetra-dec-2-enoyl-ACPNAD+ oxidoreductase (A-specific), EC 1.3.1.9
   13-methyl-trans-tetra-dec-2-enoyl-ACP + H+ + NADH -> 13-methyl-tetra-decanoyl-ACP + NAD+  (cytoplasm)

27. 13-methyl-tetra-decanoyl-ACPmalonyl-[acyl-carrier-protein] C-acyltransferase (decarboxylating), EC 2.3.1.41
   13-methyl-tetra-decanoyl-ACP + H+ + Malonyl-[acyl-carrier protein] -> 15-methyl-3-oxo-hexa-decanoyl-ACP + acyl carrier protein + CO2  (cytoplasm)
   Genes: HMPREF9126_RS05575 and HMPREF9126_RS05600

28. 15-methyl-3-oxo-hexa-decanoyl-ACPNADP+ oxidoreductase, EC 1.1.1.100
   15-methyl-3-oxo-hexa-decanoyl-ACP + H+ + NADPH <-> 15-methyl-3-hydroxy-hexa-decanoyl-ACP + NADP+  (cytoplasm)
   Genes: HMPREF9126_RS05885 or HMPREF9126_RS05580

29. 15-methyl-3-hydroxy-hexa-decanoyl-ACP hydro-lyase, EC 4.2.1.59
   15-methyl-3-hydroxy-hexa-decanoyl-ACP -> 15-methyl-trans-hexa-dec-2-enoyl-ACP + H2O  (cytoplasm)

30. 15mtpalm2eACP[c][e]:nad[c]P+ oxidoreductase (A-specific), EC 1.3.1.10
   15-methyl-trans-hexa-dec-2-enoyl-ACP + H+ + NADPH -> 15-methyl-hexa-decanoyl-ACP + NADP+  (cytoplasm)

31. 4-methyl-3-oxo-hexanoyl-ACPmalonyl-[acyl-carrier-protein] C-acyltransferase (decarboxylating), EC 2.3.1.41
   2-methylbutanoyl-ACP,2-methylbutyryl-ACP + H+ + Malonyl-[acyl-carrier protein] -> 4-methyl-3-oxo-hexanoyl-ACP + acyl carrier protein + CO2  (cytoplasm)
   Genes: HMPREF9126_RS05600 and HMPREF9126_RS05575

32. 4-methyl-3-oxo-hexanoyl-ACPNADP+ oxidoreductase, EC 1.1.1.100
   4-methyl-3-oxo-hexanoyl-ACP + H+ + NADPH <-> 4-methyl-3-hydroxy-hexanoyl-ACP + NADP+  (cytoplasm)
   Genes: HMPREF9126_RS05580 or HMPREF9126_RS05885

33. 4-methyl-3-hydroxy-hexanoyl-ACP hydro-lyase, EC 4.2.1.59
   4-methyl-3-hydroxy-hexanoyl-ACP -> 4-methyl-trans-hex-2-enoyl-ACP + H2O  (cytoplasm)

34. 4mthex2eACP[c][e]:nad[c]P+ oxidoreductase (A-specific), EC 1.3.1.10
   4-methyl-trans-hex-2-enoyl-ACP + H+ + NADPH -> 4-methyl-hexanoyl-ACP + NADP+  (cytoplasm)

35. 4-methyl-hexanoyl-ACPmalonyl-[acyl-carrier-protein] C-acyltransferase (decarboxylating), EC 2.3.1.41
   4-methyl-hexanoyl-ACP + H+ + Malonyl-[acyl-carrier protein] -> 6-methyl-3-oxo-octanoyl-ACP + acyl carrier protein + CO2  (cytoplasm)
   Genes: HMPREF9126_RS05600 and HMPREF9126_RS05575

36. 6-methyl-3-oxo-octanoyl-ACPNADP+ oxidoreductase, EC 1.1.1.100
   6-methyl-3-oxo-octanoyl-ACP + H+ + NADPH <-> 6-methyl-3-hydroxy-octanoyl-ACP + NADP+  (cytoplasm)
   Genes: HMPREF9126_RS05885 or HMPREF9126_RS05580

37. 6-methyl-3-hydroxy-octanoyl-ACP hydro-lyase, EC 4.2.1.59
   6-methyl-3-hydroxy-octanoyl-ACP -> 6-methyl-trans-oct-2-enoyl-ACP + H2O  (cytoplasm)

38. 6-methyl-trans-oct-2-enoyl-ACPNAD+ oxidoreductase (A-specific), EC 1.3.1.9
   6-methyl-trans-oct-2-enoyl-ACP + H+ + NADH -> 6-methyl-octanoyl-ACP + NAD+  (cytoplasm)

39. 6-methyl-octanoyl-ACPmalonyl-[acyl-carrier-protein] C-acyltransferase (decarboxylating), EC 2.3.1.41
   6-methyl-octanoyl-ACP + H+ + Malonyl-[acyl-carrier protein] -> 8-methyl-3-oxo-decanoyl-ACP + acyl carrier protein + CO2  (cytoplasm)
   Genes: HMPREF9126_RS05600 and HMPREF9126_RS05575

40. 8-methyl-3-oxo-decanoyl-ACPNADP+ oxidoreductase, EC 1.1.1.100
   8-methyl-3-oxo-decanoyl-ACP + H+ + NADPH <-> 8-methyl-3-hydroxy-decanoyl-ACP + NADP+  (cytoplasm)
   Genes: HMPREF9126_RS05580 or HMPREF9126_RS05885

41. 8-methyl-3-hydroxy-decanoyl-ACP hydro-lyase, EC 4.2.1.59
   8-methyl-3-hydroxy-decanoyl-ACP -> 8-methyl-trans-dec-2-enoyl-ACP + H2O  (cytoplasm)

42. 8-methyl-trans-dec-2-enoyl-ACPNAD+ oxidoreductase (A-specific), EC 1.3.1.9
   8-methyl-trans-dec-2-enoyl-ACP + H+ + NADH -> 8-methyl-decanoyl-ACP + NAD+  (cytoplasm)

43. 8-methyl-decanoyl-ACPmalonyl-[acyl-carrier-protein] C-acyltransferase (decarboxylating), EC 2.3.1.41
   8-methyl-decanoyl-ACP + H+ + Malonyl-[acyl-carrier protein] -> 10-methyl-3-oxo-dodecanoyl-ACP + acyl carrier protein + CO2  (cytoplasm)
   Genes: HMPREF9126_RS05600 and HMPREF9126_RS05575

44. 10-methyl-3-oxo-dodecanoyl-ACPNADP+ oxidoreductase, EC 1.1.1.100
   10-methyl-3-oxo-dodecanoyl-ACP + H+ + NADPH <-> 10-methyl-3-hydroxy-dodecanoyl-ACP + NADP+  (cytoplasm)
   Genes: HMPREF9126_RS05580 or HMPREF9126_RS05885

45. 10-methyl-3-hydroxy-dodecanoyl-ACP hydro-lyase, EC 4.2.1.59
   10-methyl-3-hydroxy-dodecanoyl-ACP -> 10-methyl-trans-dodec-2-enoyl-ACP + H2O  (cytoplasm)

46. 10mtddec2eACP[c][e]:nad[c]P+ oxidoreductase (A-specific), EC 1.3.1.10
   10-methyl-trans-dodec-2-enoyl-ACP + H+ + NADPH -> 10-methyl-dodecanoyl-ACP + NADP+  (cytoplasm)

47. 10-methyl-dodecanoyl-ACPmalonyl-[acyl-carrier-protein] C-acyltransferase (decarboxylating), EC 2.3.1.41
   10-methyl-dodecanoyl-ACP + H+ + Malonyl-[acyl-carrier protein] -> 12-methyl-3-oxo-tetra-decanoyl-ACP + acyl carrier protein + CO2  (cytoplasm)
   Genes: HMPREF9126_RS05600 and HMPREF9126_RS05575

48. 12-methyl-3-oxo-tetra-decanoyl-ACPNADP+ oxidoreductase, EC 1.1.1.100
   12-methyl-3-oxo-tetra-decanoyl-ACP + H+ + NADPH <-> 12-methyl-3-hydroxy-tetra-decanoyl-ACP + NADP+  (cytoplasm)
   Genes: HMPREF9126_RS05580 or HMPREF9126_RS05885

49. 12-methyl-3-hydroxy-tetra-decanoyl-ACP hydro-lyase, EC 4.2.1.59
   12-methyl-3-hydroxy-tetra-decanoyl-ACP -> 12-methyl-trans-tetra-dec-2-enoyl-ACP + H2O  (cytoplasm)

50. 12-methyl-trans-tetra-dec-2-enoyl-ACPNAD+ oxidoreductase (A-specific), EC 1.3.1.9
   12-methyl-trans-tetra-dec-2-enoyl-ACP + H+ + NADH -> 12-methyl-tetra-decanoyl-ACP + NAD+  (cytoplasm)

51. 12-methyl-tetra-decanoyl-ACPmalonyl-[acyl-carrier-protein] C-acyltransferase (decarboxylating), EC 2.3.1.41
   12-methyl-tetra-decanoyl-ACP + H+ + Malonyl-[acyl-carrier protein] -> 14-methyl-3-oxo-hexa-decanoyl-ACP + acyl carrier protein + CO2  (cytoplasm)
   Genes: HMPREF9126_RS05600 and HMPREF9126_RS05575

52. 14-methyl-3-oxo-hexa-decanoyl-ACPNADP+ oxidoreductase, EC 1.1.1.100
   14-methyl-3-oxo-hexa-decanoyl-ACP + H+ + NADPH <-> 14-methyl-3-hydroxy-hexa-decanoyl-ACP + NADP+  (cytoplasm)
   Genes: HMPREF9126_RS05885 or HMPREF9126_RS05580

53. 14-methyl-3-hydroxy-hexa-decanoyl-ACP hydro-lyase, EC 4.2.1.59
   14-methyl-3-hydroxy-hexa-decanoyl-ACP -> 14-methyl-trans-hexa-dec-2-enoyl-ACP + H2O  (cytoplasm)

54. 14mtpalm2eACP[c][e]:nad[c]P+ oxidoreductase (A-specific), EC 1.3.1.10
   14-methyl-trans-hexa-dec-2-enoyl-ACP + H+ + NADPH -> 14-methyl-hexa-decanoyl-ACP + NADP+  (cytoplasm)

55. 4-methyl-pentanoyl-ACPmalonyl-[acyl-carrier-protein] C-acyltransferase (decarboxylating), EC 2.3.1.41
   4-methyl-pentanoyl-ACP + H+ + Malonyl-[acyl-carrier protein] -> 6-methyl-3-oxo-heptanoyl-ACP + acyl carrier protein + CO2  (cytoplasm)
   Genes: HMPREF9126_RS05600 and HMPREF9126_RS05575

56. 6-methyl-3-oxo-heptanoyl-ACPNADP+ oxidoreductase, EC 1.1.1.100
   6-methyl-3-oxo-heptanoyl-ACP + H+ + NADPH <-> 6-methyl-3-hydroxy-heptanoyl-ACP + NADP+  (cytoplasm)
   Genes: HMPREF9126_RS05580 or HMPREF9126_RS05885

57. 6-methyl-heptanoyl-ACPmalonyl-[acyl-carrier-protein] C-acyltransferase (decarboxylating), EC 2.3.1.41
   6-methyl-heptanoyl-ACP + H+ + Malonyl-[acyl-carrier protein] -> 8-methyl-3-oxo-nonanoyl-ACP + acyl carrier protein + CO2  (cytoplasm)
   Genes: HMPREF9126_RS05600 and HMPREF9126_RS05575

58. 8-methyl-3-oxo-nonanoyl-ACPNADP+ oxidoreductase, EC 1.1.1.100
   8-methyl-3-oxo-nonanoyl-ACP + H+ + NADPH <-> 8-methyl-3-hydroxy-nonanoyl-ACP + NADP+  (cytoplasm)
   Genes: HMPREF9126_RS05885 or HMPREF9126_RS05580

59. 8-methyl-nonanoyl-ACPmalonyl-[acyl-carrier-protein] C-acyltransferase (decarboxylating), EC 2.3.1.41
   8-methyl-nonanoyl-ACP + H+ + Malonyl-[acyl-carrier protein] -> 10-methyl-3-oxo-undecanoyl-ACP + acyl carrier protein + CO2  (cytoplasm)
   Genes: HMPREF9126_RS05575 and HMPREF9126_RS05600

60. 10-methyl-3-oxo-undecanoyl-ACPNADP+ oxidoreductase, EC 1.1.1.100
   10-methyl-3-oxo-undecanoyl-ACP + H+ + NADPH <-> 10-methyl-3-hydroxy-undecanoyl-ACP + NADP+  (cytoplasm)
   Genes: HMPREF9126_RS05580 or HMPREF9126_RS05885

Subsystem: Fatty acid synthesis